AGORA 1.03 Bacteroides fragilis 3_1_12: Glycerophospholipid metabolism
Organism: Bacteroides fragilis 3_1_12
96 reactions and 14 genes.

reaction | equation | compartment | EC | gene rule | PMID
AGPAT120: 1-tetradecanoyl-sn-glycerol 3-phosphate O-acyltransferase (n-C12:0) | 1-acyl-sn-glycerol 3-phosphate(2-) + Dodecanoyl-ACP (n-C12:0ACP) -> acyl carrier protein + 1,2-didodecanoyl-sn-glycerol 3-phosphate | cytosol | 2.3.1.51 | 457424.5.peg.3120 | -
2MBCOATA: 2-methylbutanoyl-CoA[acyl-carrier-protein] transferase | 2-methylbutanoyl-CoA(4-) + acyl carrier protein <-> 2-methylbutanoyl-ACP,2-methylbutyryl-ACP + Coenzyme A | cytosol | - | 457424.5.peg.1314 | -
AIHPDCOATA: 14-methyl-hexa-decanoyl-ACP[acyl-carrier-protein] transferase | 14-methyl-hexa-decanoyl-ACP + Coenzyme A <-> acyl carrier protein + fa12coa,Anteiso-C17:0 CoA Anteisoheptadecanoyl-CoA | cytosol | - | 457424.5.peg.1314 | -
AIPDCOATA: 12-methyl-tetra-decanoyl-ACP[acyl-carrier-protein] transferase | 12-methyl-tetra-decanoyl-ACP + Coenzyme A <-> acyl carrier protein + fa4coa,Anteiso-C15:0 CoA Anteisopentadecanoyl-CoA | cytosol | - | 457424.5.peg.1314 | -
IBCOATA: 2-methylpropionyl-CoA[acyl-carrier-protein] transferase | acyl carrier protein + isobutyryl-CoA(4-) <-> 2-methylpropionyl-ACP,isobutyryl-ACP + Coenzyme A | cytosol | - | 457424.5.peg.1314 | -
IHDCOATA: 14-methyl-pentadecanoyl-ACP[acyl-carrier-protein] transferase | 14-methyl-pentadecanoyl-ACP + Coenzyme A <-> acyl carrier protein + fa6coa,Iso-C16:0 CoA Isohexadecanoyl-CoA | cytosol | - | 457424.5.peg.1314 | -
IHPDCOATA: 15-methyl-hexa-decanoyl-ACP[acyl-carrier-protein] transferase | 15-methyl-hexa-decanoyl-ACP + Coenzyme A <-> acyl carrier protein + fa11coa, Iso-C17:0 CoA Isoheptadecanoyl-CoA | cytosol | - | 457424.5.peg.1314 | -
IPDCOATA: 13-methyl-tetra-decanoyl-ACP[acyl-carrier-protein] transferase | 13-methyl-tetra-decanoyl-ACP + Coenzyme A <-> acyl carrier protein + fa3coa,Iso-C15:0 CoA Isopentadecanoyl-CoA | cytosol | - | 457424.5.peg.1314 | -
ITDCOATA: 12-methyl-tridecanoyl-ACP[acyl-carrier-protein] transferase | 12-methyl-tridecanoyl-ACP + Coenzyme A <-> acyl carrier protein + fa1coa,Iso-C14:0 CoA Isotetradecanoyl-CoA | cytosol | - | 457424.5.peg.1314 | -
IVCOATA: 3-methylbutanoyl-CoA[acyl-carrier-protein] transferase | acyl carrier protein + Isovaleryl-CoA <-> 3-methylbutanoyl-ACP,isovaleryl-ACP + Coenzyme A | cytosol | - | 457424.5.peg.1314 | -
PMTCOATA: hexadecanoyl-ACP[acyl-carrier-protein] transferase | Coenzyme A + Palmitoyl-ACP (n-C16:0ACP) <-> acyl carrier protein + Palmitoyl-CoA (n-C16:0CoA) | cytosol | - | 457424.5.peg.1314 | -
STCOATA: stearyl-ACP[acyl-carrier-protein] transferase | Coenzyme A + Octadecanoyl-ACP (n-C18:0ACP) <-> acyl carrier protein + Stearoyl-CoA (n-C18:0CoA) | cytosol | - | 457424.5.peg.1314 | -
TDCOATA: tetradecanoyl-ACP[acyl-carrier-protein] transferase | Coenzyme A + Myristoyl-ACP (n-C14:0ACP) <-> acyl carrier protein + Tetradecanoyl-CoA (n-C14:0CoA) | cytosol | - | 457424.5.peg.1314 | -
ACOAAGPAT140: myristoyl-1-acylglycerol-3-phosphate O-acyltransferase | 1-tetradecanoyl-sn-glycerol 3-phosphate + Tetradecanoyl-CoA (n-C14:0CoA) -> Coenzyme A + 1,2-ditetradecanoyl-sn-glycerol 3-phosphate | cytosol | - | 457424.5.peg.3120 | -
DASYN140: CDP-diacylglycerol synthetase (n-C14:0) | CTP + proton + 1,2-ditetradecanoyl-sn-glycerol 3-phosphate -> CDP-1,2-ditetradecanoylglycerol + Diphosphate | cytosol | 2.7.7.41 | 457424.5.peg.1281 | -
PSSA140: Phosphatidylserine syntase (n-C14:0) | CDP-1,2-ditetradecanoylglycerol + L-serine -> CMP + proton + phosphatidylserine (ditetradecanoyl, n-C14:0) | cytosol | - | 457424.5.peg.911 | -
PSD140: Phosphatidylserine decarboxylase (n-C14:0) | proton + phosphatidylserine (ditetradecanoyl, n-C14:0) -> carbon dioxide + phosphatidylethanolamine (ditetradecanoyl, n-C14:0) | cytosol | - | 457424.5.peg.912 | -
ACOAAGPAT180: stearoyl-1-acylglycerol-3-phosphate O-acyltransferase | 1-octadecanoyl-sn-glycerol 3-phosphate + Stearoyl-CoA (n-C18:0CoA) -> Coenzyme A + 1,2-dioctadecanoyl-sn-glycerol 3-phosphate | cytosol | - | 457424.5.peg.3120 | -
DASYN180: CDP-diacylglycerol synthetase (n-C18:0) | CTP + proton + 1,2-dioctadecanoyl-sn-glycerol 3-phosphate -> CDP-1,2-dioctadecanoylglycerol + Diphosphate | cytosol | 2.7.7.41 | 457424.5.peg.1281 | -
PSSA180: Phosphatidylserine syntase (n-C18:0) | CDP-1,2-dioctadecanoylglycerol + L-serine -> CMP + proton + phosphatidylserine (dioctadecanoyl, n-C18:0) | cytosol | 2.7.8.8 | 457424.5.peg.911 | -
PSD180: Phosphatidylserine decarboxylase (n-C18:0) | proton + phosphatidylserine (dioctadecanoyl, n-C18:0) -> carbon dioxide + phosphatidylethanolamine (dioctadecanoyl, n-C18:0) | cytosol | 4.1.1.65 | 457424.5.peg.912 | -
ACOAAGPAT160: palmitoyl-1-acylglycerol-3-phosphate O-acyltransferase | 1-hexadecanoyl-sn-glycerol 3-phosphate + Palmitoyl-CoA (n-C16:0CoA) -> Coenzyme A + 1,2-dihexadecanoyl-sn-glycerol 3-phosphate | cytosol | - | 457424.5.peg.3120 | -
DASYN160: CDP-diacylglycerol synthetase (n-C16:0) | CTP + proton + 1,2-dihexadecanoyl-sn-glycerol 3-phosphate -> CDP-1,2-dihexadecanoylglycerol + Diphosphate | cytosol | 2.7.7.41 | 457424.5.peg.1281 | -
PSSA160: Phosphatidylserine syntase (n-C16:0) | CDP-1,2-dihexadecanoylglycerol + L-serine -> CMP + proton + phosphatidylserine (dihexadecanoyl, n-C16:0) | cytosol | 2.7.8.8 | 457424.5.peg.911 | -
PSD160: Phosphatidylserine decarboxylase (n-C16:0) | proton + phosphatidylserine (dihexadecanoyl, n-C16:0) -> carbon dioxide + phosphatidylethanolamine (dihexadecanoyl, n-C16:0) | cytosol | 4.1.1.65 | 457424.5.peg.912 | -
ACOAAGPATI14: isotetradecanoyl-1-acylglycerol-3-phosphate O-acyltransferase | 1-isotetradecanoyl-sn-glycerol 3-phosphate (12-methyl-tridecanoyl, iso-C14) + fa1coa,Iso-C14:0 CoA Isotetradecanoyl-CoA -> Coenzyme A + proton + 1,2-diisotetradecanoyl-sn-glycerol 3-phosphate (12-methyl-tridecanoyl, iso-C14) | cytosol | - | 457424.5.peg.3120 | -
DASYNI14: isotetradecanoyl-phosphatidate cytidylyltransferase | CTP + proton + 1,2-diisotetradecanoyl-sn-glycerol 3-phosphate (12-methyl-tridecanoyl, iso-C14) -> CDP-1,2-diisotetradecanoylglycerol (12-methyl-tridecanoyl, iso-C14) + Diphosphate | cytosol | - | 457424.5.peg.1281 | -
PSSAI14: isotetradecanoyl-CDPdiacylglycerol-serine O-phosphatidyltransferase | CDP-1,2-diisotetradecanoylglycerol (12-methyl-tridecanoyl, iso-C14) + L-serine -> CMP + proton + Phosphatidylserine (12-methyl-tridecanoyl, iso-C14) | cytosol | - | 457424.5.peg.911 | -
PSDI14: isotetradecanoyl-phosphatidylserine decarboxylase | proton + Phosphatidylserine (12-methyl-tridecanoyl, iso-C14) -> carbon dioxide + Phosphatidylethanolamine (12-methyl-tridecanoyl, iso-C14) | cytosol | - | 457424.5.peg.912 | -
ACOAAGPATI15: isopentadecanoyl-1-acylglycerol-3-phosphate O-acyltransferase | 1-isopentadecanoyl-sn-glycerol 3-phosphate (13-methyl-tetradecanoyl, iso-C15) + fa3coa,Iso-C15:0 CoA Isopentadecanoyl-CoA -> Coenzyme A + proton + 1,2-diisopentadecanoyl-sn-glycerol 3-phosphate (13-methyl-tetradecanoyl, iso-C15) | cytosol | - | 457424.5.peg.3120 | -
DASYNI15: isopentadecanoyl-phosphatidate cytidylyltransferase | CTP + proton + 1,2-diisopentadecanoyl-sn-glycerol 3-phosphate (13-methyl-tetradecanoyl, iso-C15) -> CDP-1,2-diisopentadecanoylglycerol (13-methyl-tetradecanoyl, iso-C15) + Diphosphate | cytosol | - | 457424.5.peg.1281 | -
PSSAI15: isopentadecanoyl-CDPdiacylglycerol-serine O-phosphatidyltransferase | CDP-1,2-diisopentadecanoylglycerol (13-methyl-tetradecanoyl, iso-C15) + L-serine -> CMP + proton + Phosphatidylserine (13-methyl-tetradecanoyl, iso-C15) | cytosol | - | 457424.5.peg.911 | -
PSDI15: isopentadecanoyl-phosphatidylserine decarboxylase | proton + Phosphatidylserine (13-methyl-tetradecanoyl, iso-C15) -> carbon dioxide + Phosphatidylethanolamine (13-methyl-tetradecanoyl, iso-C15) | cytosol | - | 457424.5.peg.912 | -
ACOAAGPATI17: isoheptadecanoyl-1-acylglycerol-3-phosphate O-acyltransferase | 1-isoheptadecanoyl-sn-glycerol 3-phosphate (15-methyl-hexadecanoyl, iso-C17) + fa11coa, Iso-C17:0 CoA Isoheptadecanoyl-CoA -> Coenzyme A + 1,2-diisoheptadecanoyl-sn-glycerol 3-phosphate (15-methyl-hexadecanoyl, iso-C17) | cytosol | - | 457424.5.peg.3120 | -
DASYNI17: isoheptadecanoyl-phosphatidate cytidylyltransferase | CTP + proton + 1,2-diisoheptadecanoyl-sn-glycerol 3-phosphate (15-methyl-hexadecanoyl, iso-C17) -> CDP-1,2-diisoheptadecanoylglycerol (15-methyl-hexadecanoyl, iso-C17) + Diphosphate | cytosol | - | 457424.5.peg.1281 | -
PSSAI17: isoheptadecanoyl-CDPdiacylglycerol-serine O-phosphatidyltransferase | CDP-1,2-diisoheptadecanoylglycerol (15-methyl-hexadecanoyl, iso-C17) + L-serine -> CMP + proton + Phosphatidylserine (15-methyl-hexadecanoyl, iso-C17) | cytosol | - | 457424.5.peg.911 | -
PSDI17: isoheptadecanoyl-phosphatidylserine decarboxylase | proton + Phosphatidylserine (15-methyl-hexadecanoyl, iso-C17) -> carbon dioxide + Phosphatidylethanolamine (15-methyl-hexadecanoyl, iso-C17) | cytosol | - | 457424.5.peg.912 | -
ACOAAGPATI16: isohexadecanoyl-1-acylglycerol-3-phosphate O-acyltransferase | 1-isohexadecanoyl-sn-glycerol 3-phosphate (14-methyl-pentadecanoyl, iso-C16) + fa6coa,Iso-C16:0 CoA Isohexadecanoyl-CoA -> Coenzyme A + proton + 1,2-diisohexadecanoyl-sn-glycerol 3-phosphate (14-methyl-pentadecanoyl, iso-C16) | cytosol | - | 457424.5.peg.3120 | -
DASYNI16: isohexadecanoyl-phosphatidate cytidylyltransferase | CTP + proton + 1,2-diisohexadecanoyl-sn-glycerol 3-phosphate (14-methyl-pentadecanoyl, iso-C16) -> CDP-1,2-diisohexadecanoylglycerol (14-methyl-pentadecanoyl, iso-C16) + Diphosphate | cytosol | - | 457424.5.peg.1281 | -
PSSAI16: isohexadecanoyl-CDPdiacylglycerol-serine O-phosphatidyltransferase | CDP-1,2-diisohexadecanoylglycerol (14-methyl-pentadecanoyl, iso-C16) + L-serine -> CMP + proton + Phosphatidylserine (14-methyl-pentadecanoyl, iso-C16) | cytosol | - | 457424.5.peg.911 | -
PSDI16: isohexadecanoyl-phosphatidylserine decarboxylase | proton + Phosphatidylserine (14-methyl-pentadecanoyl, iso-C16) -> carbon dioxide + Phosphatidylethanolamine (14-methyl-pentadecanoyl, iso-C16) | cytosol | - | 457424.5.peg.912 | -
ACOAAGPATAI15: anteisopentadecanoyl-1-acylglycerol-3-phosphate O-acyltransferase | 1-anteisopentadecanoyl-sn-glycerol 3-phosphate (12-methyl-tetradecanoyl, anteiso-C15) + fa4coa,Anteiso-C15:0 CoA Anteisopentadecanoyl-CoA -> Coenzyme A + proton + 1,2-dianteisopentadecanoyl-sn-glycerol 3-phosphate (12-methyl-tetradecanoyl, anteiso-C15) | cytosol | - | 457424.5.peg.3120 | -
DASYNAI15: anteisopentadecanoyl-phosphatidate cytidylyltransferase | CTP + proton + 1,2-dianteisopentadecanoyl-sn-glycerol 3-phosphate (12-methyl-tetradecanoyl, anteiso-C15) -> CDP-1,2-dianteisopentadecanoylglycerol (12-methyl-tetradecanoyl, anteiso-C15) + Diphosphate | cytosol | - | 457424.5.peg.1281 | -
PSSAAI15: anteisopentadecanoyl-CDPdiacylglycerol-serine O-phosphatidyltransferase | CDP-1,2-dianteisopentadecanoylglycerol (12-methyl-tetradecanoyl, anteiso-C15) + L-serine -> CMP + proton + Phosphatidylserine (12-methyl-tetradecanoyl, anteiso-C15) | cytosol | - | 457424.5.peg.911 | -
PSDAI15: anteisopentadecanoyl-phosphatidylserine decarboxylase | proton + Phosphatidylserine (12-methyl-tetradecanoyl, anteiso-C15) -> carbon dioxide + Phosphatidylethanolamine (12-methyl-tetradecanoyl, anteiso-C15) | cytosol | - | 457424.5.peg.912 | -
ACOAAGPATAI17: anteisoheptadecanoyl-1-acylglycerol-3-phosphate O-acyltransferase | 1-anteisoheptadecanoyl-sn-glycerol 3-phosphate (14-methyl-hexadecanoyl, anteiso-C17) + fa12coa,Anteiso-C17:0 CoA Anteisoheptadecanoyl-CoA -> Coenzyme A + 1,2-dianteisoheptadecanoyl-sn-glycerol 3-phosphate (14-methyl-hexadecanoyl, anteiso-C17) | cytosol | - | 457424.5.peg.3120 | -
DASYNAI17: anteisoheptadecanoyl-phosphatidate cytidylyltransferase | CTP + proton + 1,2-dianteisoheptadecanoyl-sn-glycerol 3-phosphate (14-methyl-hexadecanoyl, anteiso-C17) -> CDP-1,2-dianteisoheptadecanoylglycerol (14-methyl-hexadecanoyl, anteiso-C17) + Diphosphate | cytosol | - | 457424.5.peg.1281 | -
PSSAAI17: anteisoheptadecanoyl-CDPdiacylglycerol-serine O-phosphatidyltransferase | CDP-1,2-dianteisoheptadecanoylglycerol (14-methyl-hexadecanoyl, anteiso-C17) + L-serine -> CMP + proton + Phosphatidylserine (14-methyl-hexadecanoyl, anteiso-C17) | cytosol | - | 457424.5.peg.911 | -
PSDAI17: anteisoheptadecanoyl-phosphatidylserine decarboxylase | proton + Phosphatidylserine (14-methyl-hexadecanoyl, anteiso-C17) -> carbon dioxide + Phosphatidylethanolamine (14-methyl-hexadecanoyl, anteiso-C17) | cytosol | - | 457424.5.peg.912 | -
DASYN120: CDP-diacylglycerol synthetase (n-C12:0) | CTP + proton + 1,2-didodecanoyl-sn-glycerol 3-phosphate -> CDP-1,2-didodecanoylglycerol + Diphosphate | cytosol | 2.7.7.41 | 457424.5.peg.1281 | -
PSSA120: Phosphatidylserine syntase (n-C12:0) | CDP-1,2-didodecanoylglycerol + L-serine -> CMP + proton + phosphatidylserine (didodecanoyl, n-C12:0) | cytosol | 2.7.8.8 | 457424.5.peg.911 | -
PSD120: Phosphatidylserine decarboxylase (n-C12:0) | proton + phosphatidylserine (didodecanoyl, n-C12:0) -> carbon dioxide + phosphatidylethanolamine (didodecanoyl, n-C12:0) | cytosol | 4.1.1.65 | 457424.5.peg.912 | -
AGPAT140: 1-tetradecanoyl-sn-glycerol 3-phosphate O-acyltransferase (n-C14:0) | 1-tetradecanoyl-sn-glycerol 3-phosphate + Myristoyl-ACP (n-C14:0ACP) -> acyl carrier protein + 1,2-ditetradecanoyl-sn-glycerol 3-phosphate | cytosol | 2.3.1.51 | 457424.5.peg.3120 | -
AGPAT141: 1-tetradec-7-enoyl-sn-glycerol 3-phosphate O-acyltransferase (n-C14:1) | 1-tetradec-7-enoyl-sn-glycerol 3-phosphate + cis-tetradec-7-enoyl-[acyl-carrier protein] (n-C14:1) -> acyl carrier protein + 1,2-ditetradec-7-enoyl-sn-glycerol 3-phosphate | cytosol | 2.3.1.51 | 457424.5.peg.3120 | -
DASYN141: CDP-diacylglycerol synthetase (n-C14:1) | CTP + proton + 1,2-ditetradec-7-enoyl-sn-glycerol 3-phosphate -> CDP-1,2-ditetradec-7-enoylglycerol + Diphosphate | cytosol | 2.7.7.41 | 457424.5.peg.1281 | -
PSSA141: Phosphatidylserine syntase (n-C14:1) | CDP-1,2-ditetradec-7-enoylglycerol + L-serine -> CMP + proton + phosphatidylserine (ditetradec-7-enoyl, n-C14:1) | cytosol | - | 457424.5.peg.911 | -
PSD141: Phosphatidylserine decarboxylase (n-C14:1) | proton + phosphatidylserine (ditetradec-7-enoyl, n-C14:1) -> carbon dioxide + phosphatidylethanolamine (ditetradec-7-enoyl, n-C14:1) | cytosol | - | 457424.5.peg.912 | -
AGPAT160: 1-hexadecanoyl-sn-glycerol 3-phosphate O-acyltransferase (n-C16:0) | 1-hexadecanoyl-sn-glycerol 3-phosphate + Palmitoyl-ACP (n-C16:0ACP) -> acyl carrier protein + 1,2-dihexadecanoyl-sn-glycerol 3-phosphate | cytosol | 2.3.1.51 | 457424.5.peg.3120 | -
AGPAT161: 1-hexadec-7-enoyl-sn-glycerol 3-phosphate O-acyltransferase (n-C16:1) | 1-hexadec-9-enoyl-sn-glycerol 3-phosphate + cis-hexadec-9-enoyl-[acyl-carrier protein] (n-C16:1) -> acyl carrier protein + 1,2-dihexadec-9-enoyl-sn-glycerol 3-phosphate | cytosol | 2.3.1.51 | 457424.5.peg.3120 | -
DASYN161: CDP-diacylglycerol synthetase (n-C16:1) | CTP + proton + 1,2-dihexadec-9-enoyl-sn-glycerol 3-phosphate -> CDP-1,2-dihexadec-9-enoylglycerol + Diphosphate | cytosol | 2.7.7.41 | 457424.5.peg.1281 | -
PSSA161: Phosphatidylserine syntase (n-C16:1) | CDP-1,2-dihexadec-9-enoylglycerol + L-serine -> CMP + proton + phosphatidylserine (dihexadec-9-enoyl, n-C16:1) | cytosol | 2.7.8.8 | 457424.5.peg.911 | -
PSD161: Phosphatidylserine decarboxylase (n-C16:1) | proton + phosphatidylserine (dihexadec-9-enoyl, n-C16:1) -> carbon dioxide + phosphatidylethanolamine (dihexadec-9enoyl, n-C16:1) | cytosol | 4.1.1.65 | 457424.5.peg.912 | -
AGPAT180: 1-octadecanoyl-sn-glycerol 3-phosphate O-acyltransferase (n-C18:0) | 1-octadecanoyl-sn-glycerol 3-phosphate + Octadecanoyl-ACP (n-C18:0ACP) -> acyl carrier protein + 1,2-dioctadecanoyl-sn-glycerol 3-phosphate | cytosol | 2.3.1.51 | 457424.5.peg.3120 | -
AGPAT181: 1-octadec-7-enoyl-sn-glycerol 3-phosphate O-acyltransferase (n-C18:1) | 1-octadec-11-enoyl-sn-glycerol 3-phosphate + cis-octadec-11-enoyl-[acyl-carrier protein] (n-C18:1) -> acyl carrier protein + 1,2-dioctadec-11-enoyl-sn-glycerol 3-phosphate | cytosol | 2.3.1.51 | 457424.5.peg.3120 | -
DASYN181: CDP-diacylglycerol synthetase (n-C18:1) | CTP + proton + 1,2-dioctadec-11-enoyl-sn-glycerol 3-phosphate -> CDP-1,2-dioctadec-11-enoylglycerol + Diphosphate | cytosol | 2.7.7.41 | 457424.5.peg.1281 | -
PSSA181: Phosphatidylserine syntase (n-C18:1) | CDP-1,2-dioctadec-11-enoylglycerol + L-serine -> CMP + proton + phosphatidylserine (dioctadec-11-enoyl, n-C18:1) | cytosol | 2.7.8.8 | 457424.5.peg.911 | -
PSD181: Phosphatidylserine decarboxylase (n-C18:1) | proton + phosphatidylserine (dioctadec-11-enoyl, n-C18:1) -> carbon dioxide + phosphatidylethanolamine (dioctadec-11-enoyl, n-C18:1) | cytosol | 4.1.1.65 | 457424.5.peg.912 | -
CLPNS140: myristoyl-cardiolipin synthase | 2 Phosphatidylglycerol (ditetradecanoyl, n-C14:0) <-> cardiolipin (tetratetradecanoyl, n-C14:0) + Glycerol | cytosol | - | 457424.5.peg.3934 or 457424.5.peg.960 | -
CLPNS160: palmitoyl-cardiolipin synthase | 2 Phosphatidylglycerol (dihexadecanoyl, n-C16:0) <-> cardiolipin (tetrahexadecanoyl, n-C16:0) + Glycerol | cytosol | - | 457424.5.peg.3934 or 457424.5.peg.960 | -
CLPNS180: stearoyl-cardiolipin synthase | 2 Phosphatidylglycerol (dioctadecanoyl, n-C18:0) <-> cardiolipin (tetraoctadecanoyl, n-C18:0) + Glycerol | cytosol | - | 457424.5.peg.3934 or 457424.5.peg.960 | -
CLPNSAI15: anteisopentadecanoyl-cardiolipin synthase | 2 Phosphatidylglycerol (12-methyl-tetradecanoyl, anteiso-C15) <-> cardiolipin (12-methyl-tetradecanoyl, anteiso-C15) + Glycerol | cytosol | - | 457424.5.peg.3934 or 457424.5.peg.960 | -
CLPNSAI17: anteisoheptadecanoyl-cardiolipin synthase | 2 Phosphatidylglycerol (14-methyl-hexadecanoyl, anteiso-C17) <-> cardiolipin (14-methyl-hexadecanoyl, anteiso-C17) + Glycerol | cytosol | - | 457424.5.peg.3934 or 457424.5.peg.960 | -
CLPNSI14: isotetradecanoyl-cardiolipin synthase | 2 Phosphatidylglycerol (12-methyltridecanoyl, iso-C14) <-> cardiolipin (12-methyl-tridecanoyl, iso-C14) + Glycerol | cytosol | - | 457424.5.peg.3934 or 457424.5.peg.960 | -
CLPNSI15: isopentadecanoyl-cardiolipin synthase | 2 Phosphatidylglycerol (13-methyltetradecanoyl, iso-C15) <-> cardiolipin (13-methyl-tetradecanoyl, iso-C15) + Glycerol | cytosol | - | 457424.5.peg.3934 or 457424.5.peg.960 | -
CLPNSI16: isohexadecanoyl-cardiolipin synthase | 2 Phosphatidylglycerol (14-methylpentadecanoyl, iso-C16) <-> cardiolipin (14-methyl-pentadecanoyl, iso-C16) + Glycerol | cytosol | - | 457424.5.peg.3934 or 457424.5.peg.960 | -
CLPNSI17: isoheptadecanoyl-cardiolipin synthase | 2 Phosphatidylglycerol (15-methyl-hexadecanoyl, iso-C17) <-> cardiolipin (15-methyl-hexadecanoyl, iso-C17) + Glycerol | cytosol | - | 457424.5.peg.3934 or 457424.5.peg.960 | -
GLYCDx: Glycerol dehydrogenase | Glycerol + Nicotinamide adenine dinucleotide -> glycerone + proton + Nicotinamide adenine dinucleotide - reduced | cytosol | 1.1.1.6 | 457424.5.peg.3682 | -
DAGK120: diacylglycerol kinase (n-C12:0) | 1,2-Diacyl-sn-glycerol (didodecanoyl, n-C12:0) + ATP -> ADP + proton + 1,2-didodecanoyl-sn-glycerol 3-phosphate | cytosol | - | 457424.5.peg.1170 | -
DAGK140: diacylglycerol kinase (n-C14:0) | 1,2-Diacyl-sn-glycerol (ditetradecanoyl, n-C14:0) + ATP -> ADP + proton + 1,2-ditetradecanoyl-sn-glycerol 3-phosphate | cytosol | - | 457424.5.peg.1170 | -
DAGK141: diacylglycerol kinase (n-C14:1) | 1,2-Diacyl-sn-glycerol (ditetradec-7-enoyl, n-C14:1) + ATP -> ADP + proton + 1,2-ditetradec-7-enoyl-sn-glycerol 3-phosphate | cytosol | - | 457424.5.peg.1170 | -
DAGK160: diacylglycerol kinase (n-C16:0) | 1,2-Diacyl-sn-glycerol (dihexadecanoyl, n-C16:0) + ATP -> ADP + proton + 1,2-dihexadecanoyl-sn-glycerol 3-phosphate | cytosol | 2.7.1.107 | 457424.5.peg.1170 | -
DAGK161: diacylglycerol kinase (n-C16:1) | 1,2-Diacyl-sn-glycerol (dihexadec-9-enoyl, n-C16:1) + ATP -> ADP + proton + 1,2-dihexadec-9-enoyl-sn-glycerol 3-phosphate | cytosol | - | 457424.5.peg.1170 | -
DAGK180: diacylglycerol kinase (n-C18:0) | 1,2-Diacyl-sn-glycerol (dioctadecanoyl, n-C18:0) + ATP -> ADP + proton + 1,2-dioctadecanoyl-sn-glycerol 3-phosphate | cytosol | - | 457424.5.peg.1170 | -
DAGK181: diacylglycerol kinase (n-C18:1) | 1,2-Diacyl-sn-glycerol (dioctadec-11-enoyl, n-C18:1) + ATP -> ADP + proton + 1,2-dioctadec-11-enoyl-sn-glycerol 3-phosphate | cytosol | - | 457424.5.peg.1170 | -
GPDDA1: Glycerophosphodiester Phosphodiesterase (Glycerophosphocholine) | sn-Glycero-3-phosphocholine + Water -> Choline + Glycerol 3-phosphate + proton | cytosol | 3.1.4.2, 3.1.4.46 | 457424.5.peg.1617 or 457424.5.peg.4009 | -
G3PD1: Glycerol-3-Phosphate Dehydrogenase (NAD) | Glycerol 3-phosphate + Nicotinamide adenine dinucleotide <-> Dihydroxyacetone phosphate + proton + Nicotinamide adenine dinucleotide - reduced | cytosol | 1.1.1.8, 1.1.1.94 | 457424.5.peg.3590 | -
ALKP: Alkaline Phosphatase | Dihydroxyacetone phosphate + Water -> glycerone + hydrogenphosphate | cytosol | 3.1.3, 3.1.3.1, 3.1.3.2 | 457424.5.peg.1959 or 457424.5.peg.2492 | -
G3PD2: glycerol-3-phosphate dehydrogenase (NADP) | Glycerol 3-phosphate + Nicotinamide adenine dinucleotide phosphate <-> Dihydroxyacetone phosphate + proton + Nicotinamide adenine dinucleotide phosphate - reduced | cytosol | 1.1.1.94 | 457424.5.peg.3590 | -
GPDDA2: Glycerophosphodiester phosphodiesterase (Glycerophosphoethanolamine) | sn-Glycero-3-phosphoethanolamine + Water -> Ethanolamine + Glycerol 3-phosphate + proton | cytosol | 3.1.4.2, 3.1.4.46 | 457424.5.peg.1617 or 457424.5.peg.4009 | -
GPDDA4: Glycerophosphodiester phosphodiesterase (Glycerophosphoglycerol) | Glycerophosphoglycerol + Water -> Glycerol 3-phosphate + Glycerol + proton | cytosol | 3.1.4.46 | 457424.5.peg.1617 or 457424.5.peg.4009 | -
IAHDGK: anteisoheptadecanoyl-Diacylglycerol kinase | 1,2-Dianteisoheptadecanoyl-sn-glycerol + ATP -> ADP + proton + 1,2-dianteisoheptadecanoyl-sn-glycerol 3-phosphate (14-methyl-hexadecanoyl, anteiso-C17) | cytosol | - | 457424.5.peg.1170 | -
IAPDGK: anteisopentadecanoyl-Diacylglycerol kinase | 1,2-Dianteisopentadecanoyl-sn-glycerol + ATP -> ADP + proton + 1,2-dianteisopentadecanoyl-sn-glycerol 3-phosphate (12-methyl-tetradecanoyl, anteiso-C15) | cytosol | - | 457424.5.peg.1170 | -
IHDGK: isoheptadecanoyl-Diacylglycerol kinase | 1,2-Diisoheptadecanoyl-sn-glycerol + ATP -> ADP + proton + 1,2-diisoheptadecanoyl-sn-glycerol 3-phosphate (15-methyl-hexadecanoyl, iso-C17) | cytosol | - | 457424.5.peg.1170 | -
IHXDGK: isohexadecanoyl-Diacylglycerol kinase | 1,2-Diisohexadecanoyl-sn-glycerol + ATP -> ADP + proton + 1,2-diisohexadecanoyl-sn-glycerol 3-phosphate (14-methyl-pentadecanoyl, iso-C16) | cytosol | - | 457424.5.peg.1170 | -
IPDGK: isopentadecanoyl-Diacylglycerol kinase | 1,2-Diisopentadecanoyl-sn-glycerol + ATP -> ADP + proton + 1,2-diisopentadecanoyl-sn-glycerol 3-phosphate (13-methyl-tetradecanoyl, iso-C15) | cytosol | - | 457424.5.peg.1170 | -
ITDGK: isotetradecanoyl-Diacylglycerol kinase | 1,2-Diisotetradecanoyl-sn-glycerol + ATP -> ADP + proton + 1,2-diisotetradecanoyl-sn-glycerol 3-phosphate (12-methyl-tridecanoyl, iso-C14) | cytosol | - | 457424.5.peg.1170 | -